Pathway: RNA polymerase - Neisseria meningitidis Z2491 (serogroup A)
KEGG pathway nma03020
Organism: Neisseria meningitidis Z2491 (serogroup A) (Prokaryotes > Bacteria > Betaproteobacteria > Neisseria)
Genes are placed on KEGG's reference pathway by orthology. The organism may not use every step.
Class: Genetic Information Processing > Transcription

## Genes
NMA0142: DNA-directed RNA polymerase beta chain [K03043; EC 2.7.7.6]
NMA0141: DNA-directed RNA polymerase beta' chain [K03046; EC 2.7.7.6]
NMA0103: DNA-directed RNA polymerase alpha chain [K03040; EC 2.7.7.6]
NMA1918: DNA-directed RNA polymerase omega chain [K03060; EC 2.7.7.6]
